folate transformations I in Prevotella sp.
Subsystem of Prevotella_sp._TF2-5_[PrespTF25_FD]-draft (thh32/MiMiC2), a genome-scale metabolic model of Prevotella sp.. It holds 12 reactions and 6 genes.

- NAD + 5-10-Methylenetetrahydrofolate <=> NADH + 5-10-Methenyltetrahydrofolate in the cytosol. 5,10-methylenetetrahydrofolate:NAD+ oxidoreductase (EC 1.5.1.15), encoded by scaffold00010_135213_136061.
- NADP + 5-10-Methylenetetrahydrofolate <=> NADPH + 5-10-Methenyltetrahydrofolate in the cytosol. 5,10-methylenetetrahydrofolate:NADP+ oxidoreductase (EC 1.5.1.5), encoded by scaffold00010_135213_136061.
- H2O + 5-10-Methenyltetrahydrofolate <=> H+ + 10-Formyltetrahydrofolate in the cytosol. 5,10-Methenyltetrahydrofolate 5-hydrolase(decyclizing) (EC 3.5.4.9), encoded by scaffold00010_135213_136061.
- H2O + 10-Formyltetrahydrofolate => H+ + Formate + Tetrahydrofolate in the cytosol. 10-Formyltetrahydrofolate amidohydrolase (EC 3.5.1.10), encoded by scaffold00011_26242_25415.
- ATP + Formate + Tetrahydrofolate => ADP + Phosphate + 10-Formyltetrahydrofolate in the cytosol. Formate:tetrahydrofolate ligase (ADP-forming) (EC 6.3.4.3), encoded by scaffold00001_50896_49304.
- H2O + Glycine + 5-10-Methylenetetrahydrofolate <=> L-Serine + Tetrahydrofolate in the cytosol. 5,10-Methylenetetrahydrofolate:glycine hydroxymethyltransferase (EC 2.1.2.1), encoded by scaffold00002_335974_334802.
- L-Serine + H4MPT => H2O + Glycine + 5,10-Methylenetetrahydromethanopterin in the cytosol. 5,10-methylenetetrahydromethanopterin:glycine hydroxymethyltransferase (EC 2.1.2.1), encoded by scaffold00002_335974_334802.
- H+ + NADPH + 5-10-Methylenetetrahydrofolate => NADP + 5-Methyltetrahydrofolate in the cytosol. 5-methyltetrahydrofolate:NADP+ oxidoreductase (EC 1.5.1.20, 1.1.1.171), encoded by scaffold00003_291918_290965.
- Homocysteine + 5-Methyltetrahydrofolate => L-Methionine + Tetrahydrofolate in the cytosol. 5-Methyltetrahydrofolate:L-homocysteine S-methyltransferase (EC 2.1.1.13), encoded by scaffold00004_25890_23245.
- ATP + 5-Formyltetrahydrofolate => ADP + Phosphate + 5-10-Methenyltetrahydrofolate in the cytosol. 5-Formyltetrahydrofolate cyclo-ligase (ADP-forming) (EC 6.3.3.2), no gene assigned.
- H+ + NADH + 5-10-Methylenetetrahydrofolate => NAD + 5-Methyltetrahydrofolate in the cytosol. 5-methyltetrahydrofolate:NAD+ oxidoreductase (EC 1.5.1.20, 1.1.1.171), encoded by scaffold00003_291918_290965.
- 5-Methyltetrahydropteroyltri-L-glutamate + Selenohomocysteine <=> Tetrahydropteroyltri-L-glutamate + Selenomethionine in the cytosol. 5-methyltetrahydropteroyltri-L-glutamate:L-selenohomocysteine Se-methyltransferase (EC 2.1.1.13), encoded by scaffold00004_25890_23245.

Genes: scaffold00001_50896_49304, scaffold00011_26242_25415, scaffold00002_335974_334802, scaffold00004_25890_23245, scaffold00010_135213_136061, scaffold00003_291918_290965